Degradation of aromatic compounds - Alkalihalobacillus sp. LMS39
KEGG pathway alkl01220
Organism: Alkalihalobacillus sp. LMS39 (Prokaryotes > Bacteria > Bacilli > Alkalihalobacillus)
Derived from the reference map by orthology, which does not show that the pathway is active here.
Class: Pathway map

Microorganisms are known to be capable of degrading diverse chemical substances including man-made chemicals in the environment that are mostly aromatic compounds. This diagram illustrates combination patterns of reaction modules for biodegradation of aromatic compounds, consisting of three main types of ring dihydroxylation modules, followed by meta- or ortho-cleavage modules, together with an optional preprocessing module for converting methyl group to carboxyl group on the aromatic ring.

Reactions
  Catechol => 2-Hydroxymuconate semialdehyde. Catechol + Oxygen <=> 2-Hydroxymuconate semialdehyde (R00816, EC 1.13.11.2). Catalysed by catechol 2,3-dioxygenase: MM271_11315.
  Acetaldehyde => Acetyl-CoA. Acetaldehyde + CoA + NAD+ <=> Acetyl-CoA + NADH + H+ (R00228, EC 1.2.1.10). Catalysed by acetaldehyde dehydrogenase / alcohol dehydrogenase: adhE (MM271_15000).
  4-Methylcatechol => 2-Hydroxy-5-methyl-cis,cis-muconic semialdehyde. 4-Methylcatechol + Oxygen <=> 2-Hydroxy-5-methyl-cis,cis-muconic semialdehyde (R05295, EC 1.13.11.2). Catalysed by catechol 2,3-dioxygenase: MM271_11315.
  trans-3-Hydroxycinnamate => trans-2,3-Dihydroxycinnamate. trans-3-Hydroxycinnamate + Oxygen + NADH + H+ <=> trans-2,3-Dihydroxycinnamate + H2O + NAD+ (R06787, EC 1.14.13.127). Catalysed by 3-(3-hydroxy-phenyl)propionate hydroxylase: MM271_15830.
  2,3-Dihydroxytoluene => 2-Hydroxy-6-keto-2,4-heptadienoate. 2,3-Dihydroxytoluene + Oxygen <=> 2-Hydroxy-6-keto-2,4-heptadienoate (R04089, EC 1.13.11.2). Catalysed by catechol 2,3-dioxygenase: MM271_11315.
  Phenol => 4-Hydroxybenzoate. 4-Hydroxybenzoate <=> Phenol + CO2 (R01238, EC 4.1.1.61). Catalysed by flavin prenyltransferase: MM271_13910.
  4-Hydroxyphenylacetate => 3,4-Dihydroxyphenylacetate. 4-Hydroxyphenylacetate + Oxygen + NADH + H+ <=> 3,4-Dihydroxyphenylacetate + NAD+ + H2O (R02698, EC 1.14.14.9). Catalysed by 4-hydroxyphenylacetate 3-monooxygenase: hpaB (MM271_15235).
  3-Vinylcatechol => 2-Hydroxy-6-oxoocta-2,4,7-trienoate. 3-Vinylcatechol + Oxygen <=> 2-Hydroxy-6-oxoocta-2,4,7-trienoate (R05404, EC 1.13.11.2). Catalysed by catechol 2,3-dioxygenase: MM271_11315.
  3-(3-Hydroxyphenyl)propanoic acid => 3-(2,3-Dihydroxyphenyl)propanoate. 3-(3-Hydroxyphenyl)propanoic acid + Oxygen + NADH + H+ <=> 3-(2,3-Dihydroxyphenyl)propanoate + H2O + NAD+ (R06786, EC 1.14.13.127). Catalysed by 3-(3-hydroxy-phenyl)propionate hydroxylase: MM271_15830.
  1-Hydroxymethylnaphthalene => 1-Naphthaldehyde. 1-Hydroxymethylnaphthalene + NAD+ <=> 1-Naphthaldehyde + NADH + H+ (R06917, EC 1.1.1.1). Catalysed by S-(hydroxymethyl)glutathione dehydrogenase / alcohol dehydrogenase: MM271_08230; acetaldehyde dehydrogenase / alcohol dehydrogenase: adhE.
  (2-Naphthyl)methanol => 2-Naphthaldehyde. (2-Naphthyl)methanol + NAD+ <=> 2-Naphthaldehyde + NADH + H+ (R06927, EC 1.1.1.1). Catalysed by S-(hydroxymethyl)glutathione dehydrogenase / alcohol dehydrogenase: MM271_08230; acetaldehyde dehydrogenase / alcohol dehydrogenase: adhE.
